One subsystem of ARA (lmarmiesse/TIMViz), a genome-scale metabolic model of Arabidopsis thaliana: 5 reactions and 55 genes.

1. PHOSCHOL-RXN, EC 3.1.4.4
   H2O + a phosphatidylcholine → H+ + a 1,2-diacyl-sn-glycerol 3-phosphate + choline  (cytosol)
   Genes: PLDALPHA2 or PLDGAMMA3 or PLDBETA2 or PLDP2 or PLDGAMMA2 or PLDALPHA3 or GQT-2578 or GQT-486 or GQT-485 or PLDEPSILON or PLDALPHA1 or PLDBETA1 or PLDGAMMA1 or PLDDELTA or PLDP1 or PLDALPHA2 or PLDGAMMA3 or PLDBETA2 or PLDP2 or PLDGAMMA2 or PLDALPHA3 or GQT-2578 or GQT-486 or GQT-485 or PLDEPSILON or PLDALPHA1 or PLDBETA1 or PLDGAMMA1 or PLDDELTA or PLDP1 or PLDALPHA2 or PLDGAMMA3 or PLDBETA2 or PLDP2 or PLDGAMMA2 or PLDALPHA3 or GQT-2578 or GQT-486 or GQT-485 or PLDEPSILON or PLDALPHA1 or PLDBETA1 or PLDGAMMA1 or PLDDELTA or PLDP1

2. PHOSPHOLIPASE-A2-RXN, EC 3.1.1.4
   H2O + a phosphatidylcholine → H+ + 2-Lysophosphatidylcholines + Fatty-Acids  (cytosol)
   Genes: PLA-I{beta]2 or DAD1 or PLA2-DELTA or PLA2-BETA or GQT-1138 or PLA2-ALPHA or PLA2-GAMMA or PLP1 or PLA-I{beta]2 or DAD1 or PLA2-DELTA or PLA2-BETA or GQT-1138 or PLA2-ALPHA or PLA2-GAMMA or PLP1

3. 3.1.4.11-RXN
   H2O + a 1-phosphatidyl-1D-myo-inositol 4,5-bisphosphate → H+ + a 1,2-diacyl-sn-glycerol + D-myo-inositol (1,4,5)-trisphosphate  (cytosol)
   Genes: PLC1 or PLC8 or AT3G55940 or PLC4 or PLC5 or AT2G40116 or PLC9 or GQT-2755 or GQT-1492 or GQT-328 or PLC2 or PLC1 or PLC1 or PLC8 or AT3G55940 or PLC4 or PLC5 or AT2G40116 or PLC9 or GQT-2755 or GQT-1492 or GQT-328 or PLC2 or PLC1 or PLC1 or PLC8 or AT3G55940 or PLC4 or PLC5 or AT2G40116 or PLC9 or GQT-2755 or GQT-1492 or GQT-328 or PLC2 or PLC1 or PLC1 or PLC8 or AT3G55940 or PLC4 or PLC5 or AT2G40116 or PLC9 or GQT-2755 or GQT-1492 or GQT-328 or PLC2 or PLC1

4. PHOSPHOLIPASE-A1-RXN, EC 3.1.1.32
   H2O + a phosphatidylcholine → H+ + 2-Acylglycero-Phosphocholines + Fatty-Acids  (cytosol)
   Genes: AT4G19860 or AT2G42690 or DLAH or AT1G06250 or DSEL or AT2G31100 or GQT-771 or GQT-592 or AT1G51440 or AT2G30550 or PLA-I{gamma}1 or AT2G31690 or PLA-I{beta]2 or AT1G61850 or DGL or DAD1 or LCAT3 or AT4G19860 or AT2G42690 or DLAH or AT1G06250 or DSEL or AT2G31100 or GQT-771 or GQT-592 or AT1G51440 or AT2G30550 or PLA-I{gamma}1 or AT2G31690 or PLA-I{beta]2 or AT1G61850 or DGL or DAD1 or LCAT3

5. PHOSPHOLIPASE-C-RXN, EC 3.1.4.3
   H2O + a phosphatidylcholine → H+ + a 1,2-diacyl-sn-glycerol + phosphocholine  (cytosol)
   Genes: NPC3 or NPC6 or NPC2 or NPC1 or NPC4 or NPC5

Genes: PLDALPHA2, PLDGAMMA3, PLDBETA2, PLDP2, PLDGAMMA2, PLDALPHA3, GQT-2578, GQT-486, GQT-485, PLDEPSILON, PLDALPHA1, PLDBETA1, PLDGAMMA1, PLDDELTA, PLDP1, PLA-I{beta]2, DAD1, PLA2-DELTA, PLA2-BETA, GQT-1138, PLA2-ALPHA, PLA2-GAMMA, PLP1, PLC1, PLC8, AT3G55940, PLC4, PLC5, AT2G40116, PLC9, GQT-2755, GQT-1492, GQT-328, PLC2, AT4G19860, AT2G42690, DLAH, AT1G06250, DSEL, AT2G31100, GQT-771, GQT-592, AT1G51440, AT2G30550, PLA-I{gamma}1, AT2G31690, AT1G61850, DGL, LCAT3, NPC3, NPC6, NPC2, NPC1, NPC4, NPC5

Subsystem: phospholipases